One subsystem of Lactobacillus aviarius strain UMNLAv5 (Tjmoutinho/Lactobacillus), a genome-scale metabolic model of Ligilactobacillus aviarius: 12 reactions and 14 genes.
The model file names no subsystems; reactions are grouped by the subsystem or pathway that their identifiers have in BiGG, VMH, KEGG or MetaCyc, so a group may be only a fragment of its pathway.

reaction | equation | compartment | EC | gene rule | PMID
CDP-3,6-dideoxy-D-glucose 2-epimerase | CDPparatose <=> CDPtyvelose | cytosol | 5.1.3.10 | 1606__SBML_DOT2SBML_DOT__peg_._848 | -
N-Acetyl-D-glucosamine-6-phosphate amidohydrolase | H2O + N-Acetyl-D-glucosamine 6-phosphate <=> Acetate + D-Glucosamine phosphate | cytosol | 3.5.1.25 | 1606__SBML_DOT2SBML_DOT__peg_._19 | -
D-glucosamine-6-phosphate aminohydrolase (ketol isomerizing) | H2O + D-Glucosamine phosphate => NH3 + D-fructose-6-phosphate | cytosol | 3.5.99.6 | 1606__SBML_DOT2SBML_DOT__peg_._315 | -
D-Glucosamine 1-phosphate 1,6-phosphomutase | D-Glucosamine1-phosphate <=> D-Glucosamine phosphate | cytosol | 5.4.2.10 | 1606__SBML_DOT2SBML_DOT__peg_._113 or 1606__SBML_DOT2SBML_DOT__peg_._899 | -
UDP-N-acetylmuramate:NADP+ oxidoreductase | NADP + UDP-MurNAc <=> NADPH + H+ + UDP-N-acetylglucosamine enolpyruvate | cytosol | 1.1.1.158, 1.3.1.98 | 1606__SBML_DOT2SBML_DOT__peg_._114 | -
Phosphoenolpyruvate:UDP-N-acetyl-D-glucosamine 1-carboxyvinyl-transferase | UDP-N-acetylglucosamine + Phosphoenolpyruvate <=> Phosphate + UDP-N-acetylglucosamine enolpyruvate | cytosol | 2.5.1.7 | 1606__SBML_DOT2SBML_DOT__peg_._81 or 1606__SBML_DOT2SBML_DOT__peg_._837 | -
Acetyl-CoA:D-glucosamine-1-phosphate N-acetyltransferase | Acetyl-CoA + D-Glucosamine1-phosphate => CoA + H+ + N-Acetyl-D-glucosamine1-phosphate | cytosol | 2.3.1.157 | 1606__SBML_DOT2SBML_DOT__peg_._829 and 1606__SBML_DOT2SBML_DOT__peg_._829 | -
UTP:N-acetyl-alpha-D-glucosamine-1-phosphate uridylyltransferase | UTP + N-Acetyl-D-glucosamine1-phosphate <=> PPi + UDP-N-acetylglucosamine | cytosol | 2.7.7.23 | 1606__SBML_DOT2SBML_DOT__peg_._829 and 1606__SBML_DOT2SBML_DOT__peg_._829 | -
UDP-N-acetyl-D-glucosamine 2-epimerase | H2O + UDP-N-acetylglucosamine => UDP + N-Acetyl-D-mannosamine | cytosol | 3.2.1.183, 5.1.3.14 | 1606__SBML_DOT2SBML_DOT__peg_._848 | -
UDP-N-acetyl-D-glucosamine 4-epimerase | UDP-N-acetylglucosamine <=> UDP-N-acetyl-D-galactosamine | cytosol | 5.1.3.2, 5.1.3.7 | 1606__SBML_DOT2SBML_DOT__peg_._1063 or 1606__SBML_DOT2SBML_DOT__peg_._1115 or 1606__SBML_DOT2SBML_DOT__peg_._1117 or 1606__SBML_DOT2SBML_DOT__peg_._143 | -
UDP-N-acetyl-D-glucosamine 2-epimerase | UDP-N-acetylglucosamine <=> UDP-N-acetyl-D-mannosamine | cytosol | 5.1.3.14 | 1606__SBML_DOT2SBML_DOT__peg_._848 | -
ATP:D-galacturonate 1-phosphotransferase | ATP + D-Galacturonate <=> ADP + H+ + D-Galacturonate 1-phosphate | cytosol | 2.7.1.44 | 1606__SBML_DOT2SBML_DOT__peg_._366 | -

Genes: 1606__SBML_DOT2SBML_DOT__peg_._848, 1606__SBML_DOT2SBML_DOT__peg_._1063, 1606__SBML_DOT2SBML_DOT__peg_._1115, 1606__SBML_DOT2SBML_DOT__peg_._1117, 1606__SBML_DOT2SBML_DOT__peg_._143, 1606__SBML_DOT2SBML_DOT__peg_._19, 1606__SBML_DOT2SBML_DOT__peg_._315, 1606__SBML_DOT2SBML_DOT__peg_._114, 1606__SBML_DOT2SBML_DOT__peg_._81, 1606__SBML_DOT2SBML_DOT__peg_._837, 1606__SBML_DOT2SBML_DOT__peg_._829, 1606__SBML_DOT2SBML_DOT__peg_._366, 1606__SBML_DOT2SBML_DOT__peg_._113, 1606__SBML_DOT2SBML_DOT__peg_._899

Subsystem: Amino sugar and nucleotide sugar metabolism